# Biosynthesis of amino acids - Pseudomonas benzenivorans
KEGG pathway pbez01230
Organism: Pseudomonas benzenivorans (Prokaryotes > Bacteria > other Gammaproteobacteria > Pseudomonas)
Projected from a reference pathway through KEGG orthologs, so not all of it need apply to this organism.
Only part of this genome's gene assignments is listed here.
Class: Pathway map

[Valine/isoleucine biosynthesis, pyruvate => valine / 2-oxobutanoate => isoleucine (module M00019, complete in this genome)]
Step 1: Pyruvate => (S)-2-Acetolactate. (S)-2-Acetolactate + CO2 <=> 2 Pyruvate (R00226, EC 2.2.1.6). Catalysed by acetolactate synthase I/III small subunit: ilvN (SBP02_03765).
Step 2: (S)-2-Acetolactate <=> 3-Hydroxy-3-methyl-2-oxobutanoic acid (R05071, EC 1.1.1.86). Catalysed by ketol-acid reductoisomerase: ilvC (SBP02_03775).
Step 3: 3-Hydroxy-3-methyl-2-oxobutanoic acid => (R)-2,3-Dihydroxy-3-methylbutanoate. (R)-2,3-Dihydroxy-3-methylbutanoate + NADP+ <=> 3-Hydroxy-3-methyl-2-oxobutanoic acid + NADPH + H+ (R04440, EC 1.1.1.86). Catalysed by ketol-acid reductoisomerase: ilvC.
Alternative to steps 2-3: (S)-2-Acetolactate => (R)-2,3-Dihydroxy-3-methylbutanoate. (R)-2,3-Dihydroxy-3-methylbutanoate + NADP+ <=> (S)-2-Acetolactate + NADPH + H+ (R04439, EC 1.1.1.86). Catalysed by ketol-acid reductoisomerase: ilvC.
Step 4: (R)-2,3-Dihydroxy-3-methylbutanoate => 3-Methyl-2-oxobutanoic acid. (R)-2,3-Dihydroxy-3-methylbutanoate <=> 3-Methyl-2-oxobutanoic acid + H2O (R04441, EC 4.2.1.9). Catalysed by dihydroxy-acid dehydratase: ilvD (SBP02_19580).
Step 5: 3-Methyl-2-oxobutanoic acid <=> L-Valine. Reaction R01214.
Step 6: New starting compound: 2-Oxobutanoate => (S)-2-Aceto-2-hydroxybutanoate. Pyruvate + 2-Oxobutanoate <=> (S)-2-Aceto-2-hydroxybutanoate + CO2 (R08648, EC 2.2.1.6). Catalysed by acetolactate synthase I/III small subunit: ilvN.
Step 7: (S)-2-Aceto-2-hydroxybutanoate <=> (R)-3-Hydroxy-3-methyl-2-oxopentanoate (R05069, EC 1.1.1.86). Catalysed by ketol-acid reductoisomerase: ilvC.
Step 8: (R)-3-Hydroxy-3-methyl-2-oxopentanoate => (R)-2,3-Dihydroxy-3-methylpentanoate. (R)-2,3-Dihydroxy-3-methylpentanoate + NADP+ <=> (R)-3-Hydroxy-3-methyl-2-oxopentanoate + NADPH + H+ (R05068, EC 1.1.1.86). Catalysed by ketol-acid reductoisomerase: ilvC.
Step 9: (R)-2,3-Dihydroxy-3-methylpentanoate => (S)-3-Methyl-2-oxopentanoic acid. (R)-2,3-Dihydroxy-3-methylpentanoate <=> (S)-3-Methyl-2-oxopentanoic acid + H2O (R05070, EC 4.2.1.9). Catalysed by dihydroxy-acid dehydratase: ilvD.
Step 10: (S)-3-Methyl-2-oxopentanoic acid <=> L-Isoleucine. Reaction R02199.

[Lysine biosynthesis, succinyl-DAP pathway, aspartate => lysine (module M00016, complete in this genome)]
Step 1: L-Aspartate => 4-Phospho-L-aspartate. Reaction R00480.
Step 2: 4-Phospho-L-aspartate => L-Aspartate 4-semialdehyde. L-Aspartate 4-semialdehyde + Orthophosphate + NADP+ <=> 4-Phospho-L-aspartate + NADPH + H+ (R02291, EC 1.2.1.11). Catalysed by aspartate-semialdehyde dehydrogenase: asd (SBP02_07900).
Step 3: L-Aspartate 4-semialdehyde => (2S,4S)-4-Hydroxy-2,3,4,5-tetrahydrodipicolinate. Reaction R10147.
Step 4: (2S,4S)-4-Hydroxy-2,3,4,5-tetrahydrodipicolinate => 2,3,4,5-Tetrahydrodipicolinate. 2,3,4,5-Tetrahydrodipicolinate + NAD+ + H2O <=> (2S,4S)-4-Hydroxy-2,3,4,5-tetrahydrodipicolinate + NADH + H+ (R04198, EC 1.17.1.8). Catalysed by 4-hydroxy-tetrahydrodipicolinate reductase: dapB (SBP02_03265). Alternatively: 2,3,4,5-Tetrahydrodipicolinate + NADP+ + H2O <=> (2S,4S)-4-Hydroxy-2,3,4,5-tetrahydrodipicolinate + NADPH + H+ (R04199, EC 1.17.1.8). Catalysed by 4-hydroxy-tetrahydrodipicolinate reductase: dapB.
Step 5: 2,3,4,5-Tetrahydrodipicolinate => N-Succinyl-2-L-amino-6-oxoheptanedioate. Succinyl-CoA + 2,3,4,5-Tetrahydrodipicolinate + H2O <=> CoA + N-Succinyl-2-L-amino-6-oxoheptanedioate (R04365, EC 2.3.1.117). Catalysed by 2,3,4,5-tetrahydropyridine-2,6-dicarboxylate N-succinyltransferase: dapD (SBP02_14920).
Step 6: N-Succinyl-2-L-amino-6-oxoheptanedioate => N-Succinyl-LL-2,6-diaminoheptanedioate. N-Succinyl-LL-2,6-diaminoheptanedioate + 2-Oxoglutarate <=> N-Succinyl-2-L-amino-6-oxoheptanedioate + L-Glutamate (R04475, EC 2.6.1.17). Catalysed by N-succinyldiaminopimelate aminotransferase: dapC (SBP02_14905).
Step 7: N-Succinyl-LL-2,6-diaminoheptanedioate => LL-2,6-Diaminoheptanedioate. N-Succinyl-LL-2,6-diaminoheptanedioate + H2O <=> Succinate + LL-2,6-Diaminoheptanedioate (R02734, EC 3.5.1.18). Catalysed by succinyl-diaminopimelate desuccinylase: dapE (SBP02_14940).
Step 8: LL-2,6-Diaminoheptanedioate <=> meso-2,6-Diaminoheptanedioate (R02735, EC 5.1.1.7). Catalysed by diaminopimelate epimerase: dapF (SBP02_00970).
Step 9: meso-2,6-Diaminoheptanedioate => L-Lysine. meso-2,6-Diaminoheptanedioate <=> L-Lysine + CO2 (R00451, EC 4.1.1.20). Catalysed by diaminopimelate decarboxylase: lysA (SBP02_00975).

[Histidine biosynthesis, PRPP => histidine (module M00026, complete in this genome)]
Step 1: 5-Phospho-alpha-D-ribose 1-diphosphate => 1-(5-Phospho-D-ribosyl)-ATP. 1-(5-Phospho-D-ribosyl)-ATP + Diphosphate <=> ATP + 5-Phospho-alpha-D-ribose 1-diphosphate (R01071, EC 2.4.2.17). Catalysed by ATP phosphoribosyltransferase: hisG (SBP02_16305).
Step 2: 1-(5-Phospho-D-ribosyl)-ATP => Phosphoribosyl-AMP. Reaction R04035.
Step 3: Phosphoribosyl-AMP => 5-(5-Phospho-D-ribosylaminoformimino)-1-(5-phosphoribosyl)-imidazole-4-carboxamide. Phosphoribosyl-AMP + H2O <=> 5-(5-Phospho-D-ribosylaminoformimino)-1-(5-phosphoribosyl)-imidazole-4-carboxamide (R04037, EC 3.5.4.19). Catalysed by phosphoribosyl-AMP cyclohydrolase: hisI (SBP02_01970).
Step 4: 5-(5-Phospho-D-ribosylaminoformimino)-1-(5-phosphoribosyl)-imidazole-4-carboxamide <=> N-(5'-Phospho-D-1'-ribulosylformimino)-5-amino-1-(5''-phospho-D-ribosyl)-4-imidazolecarboxamide (R04640, EC 5.3.1.16). Catalysed by phosphoribosylformimino-5-aminoimidazole carboxamide ribotide isomerase: hisA (SBP02_01740).
Step 5: N-(5'-Phospho-D-1'-ribulosylformimino)-5-amino-1-(5''-phospho-D-ribosyl)-4-imidazolecarboxamide => D-erythro-1-(Imidazol-4-yl)glycerol 3-phosphate. N-(5'-Phospho-D-1'-ribulosylformimino)-5-amino-1-(5''-phospho-D-ribosyl)-4-imidazolecarboxamide + L-Glutamine <=> D-erythro-1-(Imidazol-4-yl)glycerol 3-phosphate + 1-(5'-Phosphoribosyl)-5-amino-4-imidazolecarboxamide + L-Glutamate (R04558, EC 4.3.2.10). Catalysed by imidazole glycerol-phosphate synthase subunit HisF: hisF (SBP02_01745); imidazole glycerol-phosphate synthase subunit HisH: hisH (SBP02_01730).
Step 6: D-erythro-1-(Imidazol-4-yl)glycerol 3-phosphate => 3-(Imidazol-4-yl)-2-oxopropyl phosphate. D-erythro-1-(Imidazol-4-yl)glycerol 3-phosphate <=> 3-(Imidazol-4-yl)-2-oxopropyl phosphate + H2O (R03457, EC 4.2.1.19). Catalysed by imidazoleglycerol-phosphate dehydratase: hisB (SBP02_01725).
Step 7: 3-(Imidazol-4-yl)-2-oxopropyl phosphate => L-Histidinol phosphate. L-Histidinol phosphate + 2-Oxoglutarate <=> 3-(Imidazol-4-yl)-2-oxopropyl phosphate + L-Glutamate (R03243, EC 2.6.1.9). Catalysed by histidinol-phosphate aminotransferase: hisC (SBP02_08440), hisC (SBP02_16295).
Step 8: L-Histidinol phosphate => L-Histidinol. Reaction R03013.
Step 9: L-Histidinol => L-Histidinal. L-Histidinol + NAD+ <=> L-Histidinal + NADH + H+ (R03012, EC 1.1.1.23). Catalysed by histidinol dehydrogenase: hisD (SBP02_16300).
Step 10: L-Histidinal => L-Histidine. L-Histidinal + H2O + NAD+ <=> L-Histidine + NADH + H+ (R01163, EC 1.1.1.23). Catalysed by histidinol dehydrogenase: hisD.

[Shikimate pathway, phosphoenolpyruvate + erythrose-4P => chorismate (module M00022, complete in this genome)]
Step 1: Phosphoenolpyruvate + D-Erythrose 4-phosphate => 2-Dehydro-3-deoxy-D-arabino-heptonate 7-phosphate. Reaction R01826.
Step 2: 2-Dehydro-3-deoxy-D-arabino-heptonate 7-phosphate => 3-Dehydroquinate. 2-Dehydro-3-deoxy-D-arabino-heptonate 7-phosphate <=> 3-Dehydroquinate + Orthophosphate (R03083, EC 4.2.3.4). Catalysed by 3-dehydroquinate synthase: aroB (SBP02_02110).
Step 3: 3-Dehydroquinate => 3-Dehydroshikimate. 3-Dehydroquinate <=> 3-Dehydroshikimate + H2O (R03084, EC 4.2.1.10). Catalysed by 3-dehydroquinate dehydratase II: aroQ (SBP02_02810).
Step 4: 3-Dehydroshikimate => Shikimate. Shikimate + NADP+ <=> 3-Dehydroshikimate + NADPH + H+ (R02413, EC 1.1.1.25). Catalysed by shikimate dehydrogenase: aroE (SBP02_20570).
Step 5: Shikimate => Shikimate 3-phosphate. ATP + Shikimate <=> ADP + Shikimate 3-phosphate (R02412, EC 2.7.1.71). Catalysed by shikimate kinase: aroK (SBP02_02105).
Step 6: Shikimate 3-phosphate => 5-O-(1-Carboxyvinyl)-3-phosphoshikimate. Reaction R03460.
Step 7: 5-O-(1-Carboxyvinyl)-3-phosphoshikimate => Chorismate. 5-O-(1-Carboxyvinyl)-3-phosphoshikimate <=> Chorismate + Orthophosphate (R01714, EC 4.2.3.5). Catalysed by chorismate synthase: aroC (SBP02_12240).

[Pentose phosphate pathway, non-oxidative phase, fructose-6P => ribose-5P (module M00007, complete in this genome)]
Step 1: D-Fructose 6-phosphate + D-Glyceraldehyde 3-phosphate <=> D-Erythrose 4-phosphate + D-Xylulose 5-phosphate (R01067, EC 2.2.1.1). Catalysed by transketolase: tkt (SBP02_19175).
Step 2: D-Erythrose 4-phosphate + D-Fructose 6-phosphate <=> Sedoheptulose 7-phosphate + D-Glyceraldehyde 3-phosphate. Sedoheptulose 7-phosphate + D-Glyceraldehyde 3-phosphate <=> D-Erythrose 4-phosphate + D-Fructose 6-phosphate (R08575, EC 2.2.1.2). Catalysed by transaldolase: tal (SBP02_12020).
Step 3: Sedoheptulose 7-phosphate + D-Glyceraldehyde 3-phosphate <=> D-Ribose 5-phosphate + D-Xylulose 5-phosphate (R01641, EC 2.2.1.1). Catalysed by transketolase: tkt.
Step 4: D-Xylulose 5-phosphate <=> D-Ribulose 5-phosphate. D-Ribulose 5-phosphate <=> D-Xylulose 5-phosphate (R01529, EC 5.1.3.1). Catalysed by ribulose-phosphate 3-epimerase: rpe (SBP02_18220).
Step 5: D-Ribulose 5-phosphate <=> D-Ribose 5-phosphate. D-Ribose 5-phosphate <=> D-Ribulose 5-phosphate (R01056, EC 5.3.1.6). Catalysed by ribose 5-phosphate isomerase A: rpiA (SBP02_19695).

[Tryptophan biosynthesis, chorismate => tryptophan (module M00023, complete in this genome)]
Step 1: Chorismate => Anthranilate. Chorismate + Ammonia <=> Anthranilate + Pyruvate + H2O (R00985, EC 4.1.3.27). Catalysed by anthranilate synthase component I: trpE (SBP02_18210). Alternatively: Chorismate + L-Glutamine <=> Anthranilate + Pyruvate + L-Glutamate (R00986, EC 4.1.3.27). Catalysed by anthranilate synthase component I: trpE.
Step 2: Anthranilate => N-(5-Phospho-D-ribosyl)anthranilate. Reaction R01073.
Step 3: N-(5-Phospho-D-ribosyl)anthranilate => 1-(2-Carboxyphenylamino)-1-deoxy-D-ribulose 5-phosphate. Reaction R03509.
Step 4: 1-(2-Carboxyphenylamino)-1-deoxy-D-ribulose 5-phosphate => Indoleglycerol phosphate. 1-(2-Carboxyphenylamino)-1-deoxy-D-ribulose 5-phosphate <=> Indoleglycerol phosphate + CO2 + H2O (R03508, EC 4.1.1.48). Catalysed by indole-3-glycerol phosphate synthase: trpC (SBP02_18195).
Step 5: Indoleglycerol phosphate => L-Tryptophan. L-Serine + Indoleglycerol phosphate <=> L-Tryptophan + D-Glyceraldehyde 3-phosphate + H2O (R02722, EC 4.2.1.20). Catalysed by tryptophan synthase alpha chain: trpA (SBP02_20515).

[Glycolysis, core module involving three-carbon compounds (module M00002, complete in this genome)]
Step 1: Glycerone phosphate <=> D-Glyceraldehyde 3-phosphate. D-Glyceraldehyde 3-phosphate <=> Glycerone phosphate (R01015, EC 5.3.1.1). Catalysed by triosephosphate isomerase (TIM): tpiA (SBP02_03315).
Step 2: D-Glyceraldehyde 3-phosphate <=> 3-Phospho-D-glyceroyl phosphate. Reaction R01061 or R01063.
Step 3: 3-Phospho-D-glyceroyl phosphate <=> 3-Phospho-D-glycerate. Reaction R01512.
Step 4: 3-Phospho-D-glycerate <=> 2-Phospho-D-glycerate. 2-Phospho-D-glycerate <=> 3-Phospho-D-glycerate (R01518, EC 5.4.2.12). Catalysed by 2,3-bisphosphoglycerate-independent phosphoglycerate mutase: gpmI (SBP02_01775).
Step 5: 2-Phospho-D-glycerate <=> Phosphoenolpyruvate. 2-Phospho-D-glycerate <=> Phosphoenolpyruvate + H2O (R00658, EC 4.2.1.11). Catalysed by enolase 1/2/3: eno (SBP02_08905), eno (SBP02_14790).
Step 6: Phosphoenolpyruvate => Pyruvate. ATP + Pyruvate <=> ADP + Phosphoenolpyruvate (R00200, EC 2.7.1.40). Catalysed by pyruvate kinase: pyk (SBP02_04730), pyk (SBP02_08895), pyk (SBP02_09140).

[Serine biosynthesis, glycerate-3P => serine (module M00020, complete in this genome)]
Step 1: 3-Phospho-D-glycerate <=> 3-Phosphonooxypyruvate. 3-Phospho-D-glycerate + NAD+ <=> 3-Phosphonooxypyruvate + NADH + H+ (R01513, EC 1.1.1.95). Catalysed by D-3-phosphoglycerate dehydrogenase / 2-oxoglutarate reductase: serA (SBP02_19720).
Step 2: 3-Phosphonooxypyruvate <=> O-Phospho-L-serine. O-Phospho-L-serine + 2-Oxoglutarate <=> 3-Phosphonooxypyruvate + L-Glutamate (R04173, EC 2.6.1.52). Catalysed by phosphoserine aminotransferase: serC (SBP02_08430).
Step 3: O-Phospho-L-serine => L-Serine. O-Phospho-L-serine + H2O <=> L-Serine + Orthophosphate (R00582, EC 3.1.3.3). Catalysed by phosphoserine phosphatase: serB (SBP02_02520); phosphoserine / homoserine phosphotransferase: thrH (SBP02_11340).

[Phenylalanine biosynthesis, chorismate => phenylpyruvate => phenylalanine (module M00024, complete in this genome)]
Step 1: Chorismate <=> Prephenate (R01715, EC 5.4.99.5). Catalysed by chorismate mutase / prephenate dehydratase: pheA (SBP02_08435).
Step 2: Prephenate => Phenylpyruvate. Prephenate <=> Phenylpyruvate + H2O + CO2 (R01373, EC 4.2.1.51). Catalysed by chorismate mutase / prephenate dehydratase: pheA.
Step 3: Phenylpyruvate => L-Phenylalanine. L-Phenylalanine + 2-Oxoglutarate <=> Phenylpyruvate + L-Glutamate (R00694, EC 2.6.1.9). Catalysed by histidinol-phosphate aminotransferase: hisC.

[Citrate cycle, first carbon oxidation, oxaloacetate => 2-oxoglutarate (module M00010, complete in this genome)]
Step 1: Oxaloacetate + Acetyl-CoA => Citrate. Citrate + CoA <=> Acetyl-CoA + H2O + Oxaloacetate (R00351, EC 2.3.3.1, 2.3.3.5). Catalysed by citrate synthase: gltA (SBP02_09650); 2-methylcitrate synthase: prpC (SBP02_11295).
Step 2: Citrate => Isocitrate. Citrate <=> cis-Aconitate + H2O (R01325, EC 4.2.1.3). Catalysed by aconitate hydratase 2 / 2-methylisocitrate dehydratase: acnB (SBP02_11155); aconitate hydratase A / 2-methylisocitrate dehydratase: acnA (SBP02_09560). Then: Isocitrate <=> cis-Aconitate + H2O (R01900, EC 4.2.1.3). Catalysed by aconitate hydratase 2 / 2-methylisocitrate dehydratase: acnB; aconitate hydratase A / 2-methylisocitrate dehydratase: acnA. Alternatively: Citrate <=> Isocitrate (R01324, EC 4.2.1.3). Catalysed by aconitate hydratase 2 / 2-methylisocitrate dehydratase: acnB; aconitate hydratase A / 2-methylisocitrate dehydratase: acnA.
Step 3: Isocitrate => 2-Oxoglutarate. Reaction R01899 then R00268 or R00267 or R00709.

[Proline biosynthesis, glutamate => proline (module M00015, complete in this genome)]
Step 1: L-Glutamate => L-Glutamyl 5-phosphate. ATP + L-Glutamate <=> ADP + L-Glutamyl 5-phosphate (R00239, EC 2.7.2.11). Catalysed by glutamate 5-kinase: proB (SBP02_16850).
Step 2: L-Glutamyl 5-phosphate => L-Glutamate 5-semialdehyde. Reaction R03313.
Step 3: L-Glutamate 5-semialdehyde => (S)-1-Pyrroline-5-carboxylate. L-Glutamate 5-semialdehyde <=> (S)-1-Pyrroline-5-carboxylate + H2O (R03314). Non-enzymatic.
Step 4: (S)-1-Pyrroline-5-carboxylate => L-Proline. L-Proline + NADP+ <=> (S)-1-Pyrroline-5-carboxylate + NADPH + H+ (R01251, EC 1.5.1.2). Catalysed by pyrroline-5-carboxylate reductase: proC (SBP02_19340).

[Methionine biosynthesis, aspartate => homoserine => methionine (module M00017, partly present)]
Step 1: L-Aspartate => 4-Phospho-L-aspartate. Reaction R00480.
Step 2: 4-Phospho-L-aspartate => L-Aspartate 4-semialdehyde. Reaction R02291 (asd), as in step 2 of module M00016.
Step 3: L-Aspartate 4-semialdehyde => L-Homoserine. L-Homoserine + NAD+ <=> L-Aspartate 4-semialdehyde + NADH + H+ (R01773, EC 1.1.1.3). Catalysed by homoserine dehydrogenase: SBP02_15305. Alternatively: L-Homoserine + NADP+ <=> L-Aspartate 4-semialdehyde + NADPH + H+ (R01775, EC 1.1.1.3). Catalysed by homoserine dehydrogenase: SBP02_15305.
Step 4: L-Homoserine => O-Succinyl-L-homoserine. Reaction R01777.
Step 5: O-Succinyl-L-homoserine => L-Cystathionine. Reaction R03260.
Step 6: From the product of step 3: L-Homoserine => O-Phospho-L-homoserine. ATP + L-Homoserine <=> ADP + O-Phospho-L-homoserine (R01771, EC 2.7.1.39). Catalysed by phosphoserine / homoserine phosphotransferase: thrH.
Step 7: O-Phospho-L-homoserine => L-Cystathionine. Reaction R13363.
Step 8: L-Cystathionine => L-Homocysteine. Reaction R01286.
Step 9: L-Homocysteine => L-Methionine. 5-Methyltetrahydrofolate + L-Homocysteine <=> Tetrahydrofolate + L-Methionine (R00946, EC 2.1.1.13). Catalysed by 5-methyltetrahydrofolate--homocysteine methyltransferase: metH (SBP02_10745). Alternatively: 5-Methyltetrahydropteroyltri-L-glutamate + L-Homocysteine <=> Tetrahydropteroyltri-L-glutamate + L-Methionine (R04405, EC 2.1.1.14). Catalysed by 5-methyltetrahydropteroyltriglutamate--homocysteine methyltransferase: metE (SBP02_06160).

[Ornithine biosynthesis, glutamate => ornithine (module M00028, partly present)]
Step 1: L-Glutamate => N-Acetyl-L-glutamate. Acetyl-CoA + L-Glutamate <=> CoA + N-Acetyl-L-glutamate (R00259, EC 2.3.1.1). Catalysed by amino-acid N-acetyltransferase: argA (SBP02_01305).
Step 2: N-Acetyl-L-glutamate => N-Acetyl-L-glutamate 5-phosphate. ATP + N-Acetyl-L-glutamate <=> ADP + N-Acetyl-L-glutamate 5-phosphate (R02649, EC 2.7.2.8). Catalysed by acetylglutamate kinase: argB (SBP02_00795).
Step 3: N-Acetyl-L-glutamate 5-phosphate => N-Acetyl-L-glutamate 5-semialdehyde. N-Acetyl-L-glutamate 5-semialdehyde + Orthophosphate + NADP+ <=> N-Acetyl-L-glutamate 5-phosphate + NADPH + H+ (R03443, EC 1.2.1.38). Catalysed by N-acetyl-gamma-glutamyl-phosphate reductase: argC (SBP02_18140).
Step 4: N-Acetyl-L-glutamate 5-semialdehyde => N-Acetylornithine. Reaction R02283.
Step 5: N-Acetylornithine => L-Ornithine. N-Acetylornithine + H2O <=> Acetate + L-Ornithine (R00669, EC 3.5.1.16). Catalysed by acetylornithine deacetylase: argE (SBP02_01300), argE (SBP02_05285), argE (SBP02_18630).

[Isoleucine biosynthesis, pyruvate => 2-oxobutanoate (module M00535, partly present)]
Step 1: Pyruvate => (R)-2-Methylmalate. Reaction R07399.
Step 2: (R)-2-Methylmalate => 2-Methylmaleate. (R)-2-Methylmalate <=> 2-Methylmaleate + H2O (R03896, EC 4.2.1.35). Catalysed by 3-isopropylmalate/(R)-2-methylmalate dehydratase large subunit: leuC (SBP02_07885); 3-isopropylmalate/(R)-2-methylmalate dehydratase small subunit: leuD (SBP02_07890).
Step 3: 2-Methylmaleate => D-erythro-3-Methylmalate. 2-Methylmaleate + H2O <=> D-erythro-3-Methylmalate (R03898, EC 4.2.1.35). Catalysed by 3-isopropylmalate/(R)-2-methylmalate dehydratase large subunit: leuC; 3-isopropylmalate/(R)-2-methylmalate dehydratase small subunit: leuD.
Step 4: D-erythro-3-Methylmalate => 2-Oxobutanoate. 2-Oxobutanoate + CO2 + NADH + H+ <=> D-erythro-3-Methylmalate + NAD+ (R00994, EC 1.1.1.85). Catalysed by 3-isopropylmalate dehydrogenase: leuB (SBP02_07895).

[Arginine biosynthesis, ornithine => arginine (module M00844, partly present)]
Step 1: Carbamoyl phosphate + L-Ornithine => L-Citrulline. Carbamoyl phosphate + L-Ornithine <=> Orthophosphate + L-Citrulline (R01398, EC 2.1.3.3). Catalysed by ornithine carbamoyltransferase: argF (SBP02_06250).
Step 2: L-Citrulline + L-Aspartate => N-(L-Arginino)succinate. Reaction R01954.
Step 3: N-(L-Arginino)succinate => L-Arginine + Fumarate. N-(L-Arginino)succinate <=> Fumarate + L-Arginine (R01086, EC 4.3.2.1). Catalysed by argininosuccinate lyase: argH (SBP02_01025).

[Further reactions]
N-Acetyl-L-citrulline => L-Citrulline. N-Acetyl-L-citrulline + H2O <=> Acetate + L-Citrulline (R09107, EC 3.5.1.16). Catalysed by acetylornithine deacetylase: argE.
L-Methionine => S-Adenosyl-L-methionine. Orthophosphate + Diphosphate + S-Adenosyl-L-methionine <=> ATP + L-Methionine + H2O (R00177, EC 2.5.1.6). Catalysed by S-adenosylmethionine synthetase: metK (SBP02_19185).
O-Phospho-L-homoserine => L-Threonine. O-Phospho-L-homoserine + H2O <=> L-Threonine + Orthophosphate (R01466, EC 4.2.3.1). Catalysed by threonine synthase: thrC (SBP02_15300).
D-Fructose 1,6-bisphosphate <=> D-Glyceraldehyde 3-phosphate. D-Fructose 1,6-bisphosphate <=> Glycerone phosphate + D-Glyceraldehyde 3-phosphate (R01068, EC 4.1.2.13). Catalysed by fructose-bisphosphate aldolase, class II: fba (SBP02_19160).
3-(4-Hydroxyphenyl)pyruvate => L-Tyrosine. L-Tyrosine + 2-Oxoglutarate <=> 3-(4-Hydroxyphenyl)pyruvate + L-Glutamate (R00734, EC 2.6.1.9). Catalysed by histidinol-phosphate aminotransferase: hisC.
L-Arogenate => L-Phenylalanine. L-Arogenate <=> L-Phenylalanine + H2O + CO2 (R00691, EC 4.2.1.51). Catalysed by chorismate mutase / prephenate dehydratase: pheA.
L-Serine => O-Acetyl-L-serine. L-Serine + Acetyl-CoA <=> O-Acetyl-L-serine + CoA (R00586, EC 2.3.1.30). Catalysed by serine O-acetyltransferase: cysE (SBP02_04555).
Pyruvate => Oxaloacetate. ATP + Pyruvate + HCO3- <=> ADP + Orthophosphate + Oxaloacetate (R00344, EC 6.4.1.1). Catalysed by pyruvate carboxylase subunit A: SBP02_00230; pyruvate carboxylase subunit B: oadA (SBP02_00235).
alpha-Isopropylmalate => (2R,3S)-3-Isopropylmalate. (2R,3S)-3-Isopropylmalate <=> alpha-Isopropylmalate (R10170, EC 4.2.1.33). Catalysed by 3-isopropylmalate/(R)-2-methylmalate dehydratase large subunit: leuC; 3-isopropylmalate/(R)-2-methylmalate dehydratase small subunit: leuD.
(2R,3S)-3-Isopropylmalate => 4-Methyl-2-oxopentanoate. (2R,3S)-3-Isopropylmalate + NAD+ <=> 4-Methyl-2-oxopentanoate + CO2 + NADH + H+ (R10052, EC 1.1.1.85). Catalysed by 3-isopropylmalate dehydrogenase: leuB.
L-Glutamate => L-Glutamine. ATP + L-Glutamate + Ammonia <=> ADP + Orthophosphate + L-Glutamine (R00253, EC 6.3.1.2). Catalysed by glutamine synthetase: SBP02_03550.
L-Glutamine => L-Glutamate. 2 L-Glutamate + NADP+ <=> L-Glutamine + 2-Oxoglutarate + NADPH + H+ (R00114, EC 1.4.1.13). Catalysed by glutamate synthase (NADPH) large chain: gltB (SBP02_02120); glutamate synthase (NADPH) small chain: SBP02_02125.
Glycine <=> L-Serine. 5,10-Methylenetetrahydrofolate + Glycine + H2O <=> Tetrahydrofolate + L-Serine (R00945, EC 2.1.2.1). Catalysed by glycine hydroxymethyltransferase: glyA (SBP02_04345), glyA (SBP02_16925), glyA (SBP02_18860).
2-Oxoglutarate <=> L-Glutamate. L-Alanine + 2-Oxoglutarate <=> Pyruvate + L-Glutamate (R00258, EC 2.6.1.2). Catalysed by alanine-synthesizing transaminase: SBP02_12425.
(S)-1-Pyrroline-5-carboxylate => L-Proline. L-Proline + NAD+ <=> (S)-1-Pyrroline-5-carboxylate + NADH + H+ (R01248, EC 1.5.1.2). Catalysed by pyrroline-5-carboxylate reductase: proC.
L-Phenylalanine => L-Tyrosine. Tetrahydrobiopterin + L-Phenylalanine + Oxygen <=> Dihydrobiopterin + L-Tyrosine + H2O (R01795, EC 1.14.16.1). Catalysed by phenylalanine-4-hydroxylase: phhA (SBP02_09045).
O-Acetyl-L-serine => S-Sulfo-L-cysteine. O-Acetyl-L-serine + Thiosulfate <=> S-Sulfo-L-cysteine + Acetate (R03132, EC 2.5.1.144). Catalysed by S-sulfo-L-cysteine synthase (O-acetyl-L-serine-dependent): cysM (SBP02_14305).
L-Histidinol => L-Histidine. L-Histidinol + 2 NAD+ + H2O <=> L-Histidine + 2 NADH + 2 H+ (R01158, EC 1.1.1.23). Catalysed by histidinol dehydrogenase: hisD.

[Modules complete in this genome]
Valine/isoleucine biosynthesis, pyruvate => valine / 2-oxobutanoate => isoleucine (M00019)
Serine biosynthesis, glycerate-3P => serine (M00020)
Cysteine biosynthesis, serine => cysteine (M00021)
Shikimate pathway, phosphoenolpyruvate + erythrose-4P => chorismate (M00022)
Tryptophan biosynthesis, chorismate => tryptophan (M00023)
Phenylalanine biosynthesis, chorismate => phenylpyruvate => phenylalanine (M00024)
Histidine biosynthesis, PRPP => histidine (M00026)
Citrate cycle, first carbon oxidation, oxaloacetate => 2-oxoglutarate (M00010)
Glycolysis, core module involving three-carbon compounds (M00002)
Pentose phosphate pathway, non-oxidative phase, fructose-6P => ribose-5P (M00007)
Proline biosynthesis, glutamate => proline (M00015)
Lysine biosynthesis, succinyl-DAP pathway, aspartate => lysine (M00016)
Isoleucine biosynthesis, threonine => 2-oxobutanoate => isoleucine (M00570)
Leucine biosynthesis, 2-oxoisovalerate => 2-oxoisocaproate (M00432)
